One subsystem of 2_gapfilling_blastp (AuReMe/MeneVal), a genome-scale metabolic model of an organism or community that the file does not name: 9 reactions and 16 genes.

- NADP+ + L-aspartate 4-semialdehyde + phosphate ⇌ L-aspartyl-4-phosphate + NADPH + H+ in the cytosol. Aspartate-semialdehyde dehydrogenase, encoded by (c2864) or (c4220).
- L-aspartate + ATP → L-aspartyl-4-phosphate + ADP in the cytosol. Lysine-sensitive aspartokinase III, encoded by (c4990) or (c0003) or (c4893) or (c2986).
- pyruvate + L-aspartate 4-semialdehyde → (2S,4S)-4-hydroxy-2,3,4,5-tetrahydrodipicolinate + H2O + H+ in the cytosol. Dihydrodipicolinate synthase, encoded by (c0761) or (c3006).
- (2S,4S)-4-hydroxy-2,3,4,5-tetrahydrodipicolinate + NAD(P)H + H+ → (S)-2,3,4,5-tetrahydrodipicolinate + NAD(P)+ + H2O in the cytosol. Dihydrodipicolinate reductase, encoded by c0037.
- H2O + succinyl-CoA + (S)-2,3,4,5-tetrahydrodipicolinate → N-succinyl-2-amino-6-ketopimelate + coenzyme A in the cytosol. 2,3,4,5-tetrahydropyridine-2,6-dicarboxylate N-succinyltransferase, encoded by c0201.
- N-succinyl-2-amino-6-ketopimelate + L-glutamate → 2-oxoglutarate + N-succinyl-L,L-2,6-diaminopimelate in the cytosol. N-Succinyl-L-2,6-diaminoheptanedioate:2-ocoglytarate, encoded by (c2148) or (c4134).
- N-succinyl-L,L-2,6-diaminopimelate + H2O → L,L-diaminopimelate + succinate in the cytosol. Succinyl-diaminopimelate desuccinylase, encoded by (c2999) or (c3450).
- L,L-diaminopimelate ⇌ meso-diaminopimelate in the cytosol. Diaminopimelate epimerase, encoded by c4730.
- meso-diaminopimelate + H+ → L-lysine + CO2 in the cytosol. Diaminopimelate decarboxylase, encoded by c3435.

Subsystem: L-lysine biosynthesis I